OptFlux repository model recon2: Reactions with no subsystem (part 9 of 19)
Organism: an organism that the file does not name
4281 reactions.

1817. Y+LAT2 Utilized transport
   L-glutamine [cytoplasm] + Sodium [extracellular space] + L-tyrosine [extracellular space] => Sodium [cytoplasm] + L-glutamine [extracellular space] + L-tyrosine [cytoplasm]

1818. Y+LAT2 Utilized transport
   L-glutamine [extracellular space] + Sodium [extracellular space] + L-tryptophan [cytoplasm] => L-glutamine [cytoplasm] + Sodium [cytoplasm] + L-tryptophan [extracellular space]

1819. Y+LAT2 Utilized transport
   L-leucine [extracellular space] + L-glutamine [cytoplasm] + Sodium [extracellular space] => L-leucine [cytoplasm] + Sodium [cytoplasm] + L-glutamine [extracellular space]

1820. Y+LAT2 Utilized transport
   L-methionine [cytoplasm] + L-glutamine [extracellular space] + Sodium [extracellular space] => L-methionine [extracellular space] + L-glutamine [cytoplasm] + Sodium [cytoplasm]

1821. Y+LAT2 Utilized transport
   L-glutamine [cytoplasm] + L-proline [extracellular space] + Sodium [extracellular space] => L-proline [cytoplasm] + Sodium [cytoplasm] + L-glutamine [extracellular space]

1822. Y+LAT2 Utilized transport
   Glycine [cytoplasm] + L-glutamine [extracellular space] + Sodium [extracellular space] => L-glutamine [cytoplasm] + Sodium [cytoplasm] + Glycine [extracellular space]

1823. L-Glutamine:pyruvate aminotransferase Glutamate metabolism EC:2.6.1.15
   L-glutamine + pyruvate => L-alanine + 2-oxoglutaramate  (cytoplasm)

1824. 2-Oxoglutaramate amidohydrolase Glutamate metabolism EC:3.5.1.3, EC 3.5.1.111
   2-oxoglutaramate + H2O => Ammonium + 2-Oxoglutarate  (cytoplasm)

1825. L-alanine/L-threonine Na-dependent exchange (Thr-L in)
   L-alanine [cytoplasm] + Sodium [extracellular space] + L-threonine [extracellular space] => L-alanine [extracellular space] + Sodium [cytoplasm] + L-threonine [cytoplasm]

1826. Y+LAT2 Utilized transport
   L-alanine [extracellular space] + Sodium [extracellular space] + L-tryptophan [cytoplasm] => L-alanine [cytoplasm] + Sodium [cytoplasm] + L-tryptophan [extracellular space]

1827. L-alanine/glycine reversible exchange
   L-alanine [extracellular space] + Glycine [cytoplasm] <=> L-alanine [cytoplasm] + Glycine [extracellular space]

1828. Y+LAT2 Utilized transport
   Sodium [extracellular space] + L-tryptophan [cytoplasm] + Glycine [extracellular space] => Glycine [cytoplasm] + Sodium [cytoplasm] + L-tryptophan [extracellular space]

1829. Y+LAT2 Utilized transport
   L-isoleucine [extracellular space] + Glycine [cytoplasm] + Sodium [extracellular space] => L-isoleucine [cytoplasm] + Sodium [cytoplasm] + Glycine [extracellular space]

1830. Y+LAT2 Utilized transport
   L-methionine [cytoplasm] + Sodium [extracellular space] + Glycine [extracellular space] => Glycine [cytoplasm] + L-methionine [extracellular space] + Sodium [cytoplasm]

1831. Y+LAT2 Utilized transport
   Glycine [cytoplasm] + Sodium [extracellular space] + L-homoserine [extracellular space] => Sodium [cytoplasm] + L-homoserine [cytoplasm] + Glycine [extracellular space]

1832. Y+LAT2 Utilized transport
   Sodium [extracellular space] + L-tyrosine [cytoplasm] + Glycine [extracellular space] => Glycine [cytoplasm] + Sodium [cytoplasm] + L-tyrosine [extracellular space]

1833. Hydrolysis of glycylsarcosine for uptake
   H2O + Glycylsarcosine <=> Glycine + Sarcosine  (cytoplasm)

1834. Choloyl-CoA:glycine N-choloyltransferase Bile acid biosynthesis / Taurine and hypotaurine metabolism EC:2.3.1.65
   Glycine + choloyl-CoA(4-) <=> CoA + glycocholic acid  (cytoplasm)

1835. Y+LAT2 Utilized transport
   Glycine [cytoplasm] + L-serine [extracellular space] + Sodium [extracellular space] => Sodium [cytoplasm] + L-serine [cytoplasm] + Glycine [extracellular space]

1836. Y+LAT2 Utilized transport
   Sodium [extracellular space] + L-phenylalanine [cytoplasm] + Glycine [extracellular space] => Glycine [cytoplasm] + Sodium [cytoplasm] + L-phenylalanine [extracellular space]

1837. Y+LAT2 Utilized transport
   Glycine [cytoplasm] + Sodium [extracellular space] + L-tryptophan [extracellular space] => Sodium [cytoplasm] + L-tryptophan [cytoplasm] + Glycine [extracellular space]

1838. Y+LAT2 Utilized transport
   L-cysteine [cytoplasm] + Sodium [extracellular space] + Glycine [extracellular space] => Glycine [cytoplasm] + Sodium [cytoplasm] + L-cysteine [extracellular space]

1839. Y+LAT2 Utilized transport
   L-leucine [cytoplasm] + L-cysteine [extracellular space] + Sodium [extracellular space] => L-leucine [extracellular space] + L-cysteine [cytoplasm] + Sodium [cytoplasm]

1840. Amino Acid-Polyamine-Organocation (APC) TCDB:2.A.3.8.1
   L-valine [cytoplasm] + L-cysteine [extracellular space] <=> L-cysteine [cytoplasm] + L-valine [extracellular space]

1841. Amino Acid-Polyamine-Organocation (APC) TCDB:2.A.3.8.1
   L-leucine [cytoplasm] + L-cysteine [extracellular space] <=> L-leucine [extracellular space] + L-cysteine [cytoplasm]

1842. Amino Acid-Polyamine-Organocation (APC) TCDB:2.A.3.8.1
   L-proline [cytoplasm] + L-cysteine [extracellular space] <=> L-cysteine [cytoplasm] + L-proline [extracellular space]

1843. Amino Acid-Polyamine-Organocation (APC) TCDB:2.A.3.8.1
   L-cysteine [extracellular space] + L-threonine [cytoplasm] <=> L-cysteine [cytoplasm] + L-threonine [extracellular space]

1844. Amino Acid-Polyamine-Organocation (APC) TCDB:2.A.3.8.1
   L-cysteine [extracellular space] + L-homoserine [cytoplasm] <=> L-cysteine [cytoplasm] + L-homoserine [extracellular space]

1845. Amino Acid-Polyamine-Organocation (APC) TCDB:2.A.3.8.1
   L-isoleucine [cytoplasm] + L-cysteine [extracellular space] <=> L-isoleucine [extracellular space] + L-cysteine [cytoplasm]

1846. Amino Acid-Polyamine-Organocation (APC) TCDB:2.A.3.8.1
   L-cysteine [cytoplasm] + L-phenylalanine [extracellular space] <=> L-cysteine [extracellular space] + L-phenylalanine [cytoplasm]

1847. Y+LAT2 Utilized transport
   L-isoleucine [cytoplasm] + L-cysteine [extracellular space] + Sodium [extracellular space] => L-isoleucine [extracellular space] + L-cysteine [cytoplasm] + Sodium [cytoplasm]

1848. L-cysteine/glycine reversible exchanger
   L-cysteine [cytoplasm] + Glycine [extracellular space] <=> Glycine [cytoplasm] + L-cysteine [extracellular space]

1849. Y+LAT2 Utilized transport
   L-cysteine [extracellular space] + Sodium [extracellular space] + L-homoserine [cytoplasm] => L-cysteine [cytoplasm] + Sodium [cytoplasm] + L-homoserine [extracellular space]

1850. transport of L-Cysteine into the cell coupled with co-transport with Sodium and counter transport with proton by SNAT5 transporter.
   H+ [cytoplasm] + L-cysteine [extracellular space] + Sodium [extracellular space] <=> H+ [extracellular space] + L-cysteine [cytoplasm] + Sodium [cytoplasm]

1851. Y+LAT2 Utilized transport
   Sodium [extracellular space] + Ornithine [cytoplasm] + L-homoserine [extracellular space] => Sodium [cytoplasm] + Ornithine [extracellular space] + L-homoserine [cytoplasm]

1852. Amino Acid-Polyamine-Organocation (APC) TCDB:2.A.3.8.15
   Ornithine [extracellular space] + L-homoserine [cytoplasm] => Ornithine [cytoplasm] + L-homoserine [extracellular space]

1853. Y+LAT2 Utilized transport
   L-lysinium(1+) [cytoplasm] + Sodium [extracellular space] + L-homoserine [extracellular space] => L-lysinium(1+) [extracellular space] + Sodium [cytoplasm] + L-homoserine [cytoplasm]

1854. Amino Acid-Polyamine-Organocation (APC) TCDB:2.A.3.8.15
   L-lysinium(1+) [extracellular space] + L-homoserine [cytoplasm] => L-lysinium(1+) [cytoplasm] + L-homoserine [extracellular space]

1855. Y+LAT2 Utilized transport
   L-isoleucine [cytoplasm] + Sodium [extracellular space] + L-homoserine [extracellular space] => L-isoleucine [extracellular space] + Sodium [cytoplasm] + L-homoserine [cytoplasm]

1856. Y+LAT2 Utilized transport
   L-valine [extracellular space] + Sodium [extracellular space] + L-homoserine [cytoplasm] => L-valine [cytoplasm] + Sodium [cytoplasm] + L-homoserine [extracellular space]

1857. Y+LAT2 Utilized transport
   Sodium [extracellular space] + L-threonine [cytoplasm] + L-homoserine [extracellular space] => Sodium [cytoplasm] + L-threonine [extracellular space] + L-homoserine [cytoplasm]

1858. Y+LAT2 Utilized transport
   L-proline [extracellular space] + Sodium [extracellular space] + L-homoserine [cytoplasm] => L-proline [cytoplasm] + Sodium [cytoplasm] + L-homoserine [extracellular space]

1859. Y+LAT2 Utilized transport
   L-valine [cytoplasm] + Sodium [extracellular space] + L-homoserine [extracellular space] => Sodium [cytoplasm] + L-valine [extracellular space] + L-homoserine [cytoplasm]

1860. Y+LAT2 Utilized transport
   Sodium [extracellular space] + L-threonine [extracellular space] + L-homoserine [cytoplasm] => Sodium [cytoplasm] + L-threonine [cytoplasm] + L-homoserine [extracellular space]

1861. Y+LAT2 Utilized transport
   L-proline [cytoplasm] + Sodium [extracellular space] + L-homoserine [extracellular space] => Sodium [cytoplasm] + L-proline [extracellular space] + L-homoserine [cytoplasm]

1862. Y+LAT2 Utilized transport
   L-isoleucine [extracellular space] + Sodium [extracellular space] + L-homoserine [cytoplasm] => L-isoleucine [cytoplasm] + Sodium [cytoplasm] + L-homoserine [extracellular space]

1863. Y+LAT2 Utilized transport
   L-leucine [cytoplasm] + Sodium [extracellular space] + L-homoserine [extracellular space] => L-leucine [extracellular space] + Sodium [cytoplasm] + L-homoserine [cytoplasm]

1864. Y+LAT2 Utilized transport
   Sodium [extracellular space] + L-tyrosine [extracellular space] + L-homoserine [cytoplasm] => Sodium [cytoplasm] + L-tyrosine [cytoplasm] + L-homoserine [extracellular space]

1865. Y+LAT2 Utilized transport
   Sodium [extracellular space] + L-serine [cytoplasm] + L-homoserine [extracellular space] => Sodium [cytoplasm] + L-serine [extracellular space] + L-homoserine [cytoplasm]

1866. Y+LAT2 Utilized transport
   L-methionine [extracellular space] + Sodium [extracellular space] + L-homoserine [cytoplasm] => L-methionine [cytoplasm] + Sodium [cytoplasm] + L-homoserine [extracellular space]

1867. Y+LAT2 Utilized transport
   Sodium [extracellular space] + L-tryptophan [cytoplasm] + L-homoserine [extracellular space] => Sodium [cytoplasm] + L-tryptophan [extracellular space] + L-homoserine [cytoplasm]

1868. Y+LAT2 Utilized transport
   L-serine [extracellular space] + Sodium [extracellular space] + L-homoserine [cytoplasm] => Sodium [cytoplasm] + L-serine [cytoplasm] + L-homoserine [extracellular space]

1869. Y+LAT2 Utilized transport
   L-methionine [cytoplasm] + Sodium [extracellular space] + L-homoserine [extracellular space] => L-methionine [extracellular space] + Sodium [cytoplasm] + L-homoserine [cytoplasm]

1870. Y+LAT2 Utilized transport
   Sodium [extracellular space] + L-tryptophan [extracellular space] + L-homoserine [cytoplasm] => Sodium [cytoplasm] + L-tryptophan [cytoplasm] + L-homoserine [extracellular space]

1871. Y+LAT2 Utilized transport
   Sodium [extracellular space] + L-tyrosine [cytoplasm] + L-homoserine [extracellular space] => Sodium [cytoplasm] + L-tyrosine [extracellular space] + L-homoserine [cytoplasm]

1872. Y+LAT2 Utilized transport
   Sodium [extracellular space] + L-phenylalanine [extracellular space] + L-homoserine [cytoplasm] => Sodium [cytoplasm] + L-phenylalanine [cytoplasm] + L-homoserine [extracellular space]

1873. Y+LAT2 Utilized transport
   Sodium [extracellular space] + L-phenylalanine [cytoplasm] + L-homoserine [extracellular space] => Sodium [cytoplasm] + L-phenylalanine [extracellular space] + L-homoserine [cytoplasm]

1874. Y+LAT2 Utilized transport
   L-leucine [extracellular space] + Sodium [extracellular space] + L-homoserine [cytoplasm] => L-leucine [cytoplasm] + Sodium [cytoplasm] + L-homoserine [extracellular space]

1875. Amino Acid-Polyamine-Organocation (APC) TCDB:2.A.3.8.1
   L-valine [extracellular space] + L-homoserine [cytoplasm] <=> L-valine [cytoplasm] + L-homoserine [extracellular space]

1876. Amino Acid-Polyamine-Organocation (APC) TCDB:2.A.3.8.1
   L-proline [extracellular space] + L-homoserine [cytoplasm] <=> L-proline [cytoplasm] + L-homoserine [extracellular space]

1877. Amino Acid-Polyamine-Organocation (APC) TCDB:2.A.3.8.1
   L-threonine [extracellular space] + L-homoserine [cytoplasm] <=> L-threonine [cytoplasm] + L-homoserine [extracellular space]

1878. Amino Acid-Polyamine-Organocation (APC) TCDB:2.A.3.8.1
   L-isoleucine [cytoplasm] + L-homoserine [extracellular space] <=> L-isoleucine [extracellular space] + L-homoserine [cytoplasm]

1879. Amino Acid-Polyamine-Organocation (APC) TCDB:2.A.3.8.1
   L-leucine [extracellular space] + L-homoserine [cytoplasm] <=> L-leucine [cytoplasm] + L-homoserine [extracellular space]

1880. Amino Acid-Polyamine-Organocation (APC) TCDB:2.A.3.8.1
   L-tryptophan [extracellular space] + L-homoserine [cytoplasm] <=> L-tryptophan [cytoplasm] + L-homoserine [extracellular space]

1881. Amino Acid-Polyamine-Organocation (APC) TCDB:2.A.3.8.1
   L-phenylalanine [extracellular space] + L-homoserine [cytoplasm] <=> L-phenylalanine [cytoplasm] + L-homoserine [extracellular space]

1882. L-homoserine via sodium symport
   Sodium [extracellular space] + L-homoserine [extracellular space] => Sodium [cytoplasm] + L-homoserine [cytoplasm]

1883. Y+LAT2 Utilized transport
   Sodium [extracellular space] + L-homoserine [cytoplasm] + Glycine [extracellular space] => Glycine [cytoplasm] + Sodium [cytoplasm] + L-homoserine [extracellular space]

1884. Y+LAT2 Utilized transport
   Glycine [cytoplasm] + L-methionine [extracellular space] + Sodium [extracellular space] => L-methionine [cytoplasm] + Sodium [cytoplasm] + Glycine [extracellular space]

1885. Y+LAT2 Utilized transport
   L-proline [cytoplasm] + Sodium [extracellular space] + Glycine [extracellular space] => Glycine [cytoplasm] + Sodium [cytoplasm] + L-proline [extracellular space]

1886. Y+LAT2 Utilized transport
   Glycine [cytoplasm] + Sodium [extracellular space] + L-phenylalanine [extracellular space] => Sodium [cytoplasm] + L-phenylalanine [cytoplasm] + Glycine [extracellular space]

1887. Y+LAT2 Utilized transport
   L-leucine [cytoplasm] + Sodium [extracellular space] + Glycine [extracellular space] => Glycine [cytoplasm] + L-leucine [extracellular space] + Sodium [cytoplasm]

1888. Y+LAT2 Utilized transport
   Glycine [cytoplasm] + Sodium [extracellular space] + L-tyrosine [extracellular space] => Sodium [cytoplasm] + L-tyrosine [cytoplasm] + Glycine [extracellular space]

1889. Y+LAT2 Utilized transport
   Sodium [extracellular space] + L-threonine [cytoplasm] + Glycine [extracellular space] => Glycine [cytoplasm] + Sodium [cytoplasm] + L-threonine [extracellular space]

1890. Y+LAT2 Utilized transport
   Glycine [cytoplasm] + L-leucine [extracellular space] + Sodium [extracellular space] => L-leucine [cytoplasm] + Sodium [cytoplasm] + Glycine [extracellular space]

1891. Y+LAT2 Utilized transport
   L-valine [cytoplasm] + Sodium [extracellular space] + Glycine [extracellular space] => Glycine [cytoplasm] + Sodium [cytoplasm] + L-valine [extracellular space]

1892. Y+LAT2 Utilized transport
   Glycine [cytoplasm] + L-proline [extracellular space] + Sodium [extracellular space] => L-proline [cytoplasm] + Sodium [cytoplasm] + Glycine [extracellular space]

1893. Y+LAT2 Utilized transport
   L-isoleucine [cytoplasm] + Sodium [extracellular space] + Glycine [extracellular space] => L-isoleucine [extracellular space] + Glycine [cytoplasm] + Sodium [cytoplasm]

1894. glutathione synthetase, EC 6.3.2.3
   Glycine + 2 H+ + ATP(4-) + gamma-L-Glutamyl-L-cysteine => ADP + Reduced glutathione + phosphate  (cytoplasm)

1895. D-Lactaldehyde:NAD+ oxidoreductase (glutathione-formylating)
   NAD+ + Reduced glutathione + (R)-lactaldehyde <=> H+ + NADH + (R)-S-lactoylglutathionate(1-)  (cytoplasm)

1896. hydroxyacylglutathione hydrolase, EC 3.1.2.6
   (R)-S-lactoylglutathionate(1-) + H2O => H+ + Reduced glutathione + (R)-lactate  (cytoplasm)

1897. lactoylglutathione lyase, EC 4.4.1.5
   Reduced glutathione + methylglyoxal => (R)-S-lactoylglutathionate(1-)  (cytoplasm)

1898. Mitochondrial Carrier (MC) TCDB:2.A.29.2.7
   phosphate [mitochondrion] + Reduced glutathione [cytoplasm] <=> glutathionate(1-) [mitochondrion] + phosphate [cytoplasm]

1899. RE2318
   17beta-estradiol-2,3-quinone + glutathionate(1-) <=> 2-hydroxy-17beta-estradiol-1-S-glutathione  (mitochondrion)

1900. RE3557
   glutathionate(1-) + prostaglandin A1(1-) <=> S-(PGA1)-glutathione  (mitochondrion)

1901. RE3554
   glutathionate(1-) + Prostaglandin A2 <=> S-(PGA2)-glutathione  (mitochondrion)

1902. RE1635
   17beta-estradiol-2,3-quinone + glutathionate(1-) <=> 2-hydroxy-17beta-estradiol-4-S-glutathione  (mitochondrion)

1903. RE2319
   glutathionate(1-) + estrone-2,3-quinone <=> 2-hydroxyestrone-4-S-glutathione  (mitochondrion)

1904. RE2443
   glutathionate(1-) + 3-hydroxykynurenine-O-beta-D-glucoside <=> H2O + glutathionyl-3-hydroxykynurenine glucoside  (mitochondrion)

1905. RE3521
   glutathionate(1-) + (5Z,9E,14Z)-(8xi,11R,12S)-11,12-epoxy-8-hydroxyicosa-5,9,14-trienoate <=> hepoxilin A3-C  (mitochondrion)

1906. RE1816
   17beta-estradiol-3,4-quinone + glutathionate(1-) <=> 4-hydroxy-17beta-estradiol-2-S-glutathione  (mitochondrion)

1907. RE1818
   glutathionate(1-) + 12-oxo-leukotriene B4 <=> 12-oxo-c-LTB3  (mitochondrion)

1908. RE1819
   12-oxo-c-LTB3 + NADPH + H+ <=> NADP+ + 10,11-dihydro-12R-hydroxy-leukotriene C4  (mitochondrion)

1909. RE1817
   glutathionate(1-) + estrone-3,4-quinone <=> 4-hydroxyestrone-2-S-glutathione  (mitochondrion)

1910. RE1815
   glutathionate(1-) + estrone-2,3-quinone <=> 2-hydroxyestrone-1-S-glutathione  (mitochondrion)

1911. RE3532
   glutathionate(1-) + 9-deoxy-delta12-PGD2 <=> S-(9-deoxy-delta12-PGD2)-glutathione  (mitochondrion)

1912. RE3533
   glutathionate(1-) + Prostaglandin J2 <=> S-(PGJ2)-glutathione  (mitochondrion)

1913. RE3534
   delta12-Prostaglandin J2 + glutathionate(1-) <=> S-(9-deoxy-delta9,12-PGD2)-glutathione  (mitochondrion)

1914. glutathione:NAD+ oxidoreductase Glutamate metabolism EC:1.8.1.7
   2 glutathionate(1-) + NAD+ <=> NADH + (2S)-2-azaniumyl-4-{[(1R)-2-{[(2R)-2-[(4S)-4-azaniumyl-4-carboxylatobutanamido]-2-[(carboxylatomethyl)carbamoyl]ethyl]disulfanyl}-1-[(carboxylatomethyl)carbamoyl]ethyl]carbamoyl}butanoate + H+  (mitochondrion)

1915. glutathione peroxidase, mitochondria, EC 1.11.1.9
   2 glutathionate(1-) + Hydrogen peroxide <=> 2 H2O + (2S)-2-azaniumyl-4-{[(1R)-2-{[(2R)-2-[(4S)-4-azaniumyl-4-carboxylatobutanamido]-2-[(carboxylatomethyl)carbamoyl]ethyl]disulfanyl}-1-[(carboxylatomethyl)carbamoyl]ethyl]carbamoyl}butanoate  (mitochondrion)

1916. glutathione oxidoreductase, EC 1.8.1.7
   NADPH + (2S)-2-azaniumyl-4-{[(1R)-2-{[(2R)-2-[(4S)-4-azaniumyl-4-carboxylatobutanamido]-2-[(carboxylatomethyl)carbamoyl]ethyl]disulfanyl}-1-[(carboxylatomethyl)carbamoyl]ethyl]carbamoyl}butanoate + H+ => 2 glutathionate(1-) + NADP+  (mitochondrion)

1917. formaldehyde dehydrogenase, EC 1.1.1.284, 1.2.1.1
   NAD+ + Reduced glutathione + formaldehyde <=> H+ + NADH + S-formylglutathionate(1-)  (cytoplasm)

1918. S-Formylglutathione hydralase
   H2O + S-formylglutathionate(1-) <=> H+ + Reduced glutathione + Formate  (cytoplasm)

1919. chloride transport via formate countertransport
   Chloride [extracellular space] + 2 Formate [cytoplasm] => Chloride [cytoplasm] + 2 formate [extracellular space]

1920. formate dehydrogenase, EC 1.2.1.2
   NAD+ + Formate => CO2 + NADH  (cytoplasm)

1921. Formamidopyrimidine nucleoside triphosphate 7,8-8,9-dihydrolase Folate biosynthesis EC:3.5.4.16
   Formamidopyrimidine nucleoside triphosphate + H2O <=> 5 H+ + 2,5-Diaminopyrimidine nucleoside triphosphate + Formate  (cytoplasm)

1922. GTP 7,8-8,9-dihydrolase Folate biosynthesis EC:3.5.4.16
   4 H+ + 2,5-Diaminopyrimidine nucleoside triphosphate <=> 2,5-Diamino-6-(5-triphosphoryl-3,4-trihydroxy-2-oxopentyl)- amino-4-oxopyrimidine  (cytoplasm)

1923. 2-Amino-4-hydroxy-6-(erythro-1,2,3-trihydroxypropyl) dihydropteridine triphosphate 7,8-8,9-dihydrolase Folate biosynthesis EC:3.5.4.16
   4 H+ + 7,8-dihydroneopterin 3'-triphosphate(4-) + H2O <=> 2,5-Diamino-6-(5-triphosphoryl-3,4-trihydroxy-2-oxopentyl)- amino-4-oxopyrimidine  (cytoplasm)

1924. N-Formylanthranilate amidohydrolase Tryptophan metabolism EC:3.5.1.9
   N-formylanthranilate + H2O <=> H+ + Formate + anthranilate  (cytoplasm)

1925. glutathione peroxidase
   Hydrogen peroxide + 2 Reduced glutathione <=> Oxidized glutathione + 2 H2O  (cytoplasm)

1926. glutathione oxidoreductase
   H+ + NADPH + Oxidized glutathione => NADP+ + 2 Reduced glutathione  (cytoplasm)

1927. glutathione:NAD+ oxidoreductase Glutamate metabolism EC:1.8.1.7
   NAD+ + 2 Reduced glutathione <=> H+ + NADH + Oxidized glutathione  (cytoplasm)

1928. D-lactate transport via proton symport
   H+ [extracellular space] + (R)-lactate [extracellular space] <=> H+ [cytoplasm] + (R)-lactate [cytoplasm]

1929. D-lactate transport, mitochondrial
   H+ [cytoplasm] + (R)-lactate [cytoplasm] <=> (R)-lactate [mitochondrion] + H+ [mitochondrion]

1930. Y+LAT2 Utilized transport
   L-alanine [extracellular space] + Glycine [cytoplasm] + Sodium [extracellular space] => L-alanine [cytoplasm] + Sodium [cytoplasm] + Glycine [extracellular space]

1931. D-Serine/Glycine reversible exchange
   Glycine [cytoplasm] + D-serine [extracellular space] <=> D-serine [cytoplasm] + Glycine [extracellular space]

1932. L-Serine/Glycine reversible exchange
   Glycine [cytoplasm] + L-serine [extracellular space] <=> L-serine [cytoplasm] + Glycine [extracellular space]

1933. Amino Acid-Polyamine-Organocation (APC) TCDB:2.A.3.8.15
   Ornithine [extracellular space] + L-serine [cytoplasm] => L-serine [extracellular space] + Ornithine [cytoplasm]

1934. Y+LAT2 Utilized transport
   L-proline [extracellular space] + Sodium [extracellular space] + Ornithine [cytoplasm] => L-proline [cytoplasm] + Sodium [cytoplasm] + Ornithine [extracellular space]

1935. Amino Acid-Polyamine-Organocation (APC) TCDB:2.A.3.8.15
   L-phenylalanine [cytoplasm] + Ornithine [extracellular space] => Ornithine [cytoplasm] + L-phenylalanine [extracellular space]

1936. Y+LAT2 Utilized transport
   L-leucine [extracellular space] + Sodium [extracellular space] + Ornithine [cytoplasm] => L-leucine [cytoplasm] + Sodium [cytoplasm] + Ornithine [extracellular space]

1937. Methionine/Leucine exchange (Met in)
   L-leucine [cytoplasm] + L-methionine [extracellular space] => L-methionine [cytoplasm] + L-leucine [extracellular space]

1938. Transport of L-Leucine into the cell and efflux of L-Phenylalanine out of the cell by LAT2 on the basolateral surfaces of kidney and intestine.
   L-leucine [extracellular space] + L-phenylalanine [cytoplasm] <=> L-leucine [cytoplasm] + L-phenylalanine [extracellular space]

1939. transport of L-Isoleucine by LAT1 in association with 4F2hc, across the apical surface of the memebranes.
   L-isoleucine [extracellular space] + L-leucine [cytoplasm] => L-isoleucine [cytoplasm] + L-leucine [extracellular space]

1940. RE0936
   H2O + beta-casomorphin <=> L-isoleucine + beta-casomorphin (1-6)  (cytoplasm)

1941. RE0937
   neocasomorphin + H2O <=> L-isoleucine + neocasomorphin (1-5)  (cytoplasm)

1942. Amino Acid-Polyamine-Organocation (APC) TCDB:2.A.3.8.15
   L-isoleucine [cytoplasm] + Ornithine [extracellular space] => L-isoleucine [extracellular space] + Ornithine [cytoplasm]

1943. RE0936
   H2O + beta-casomorphin <=> L-isoleucine + beta-casomorphin (1-6)  (extracellular space)

1944. RE0937
   H2O + neocasomorphin <=> L-isoleucine + neocasomorphin (1-5)  (extracellular space)

1945. Transport of L-Isoleucine into the intestinal cells by ATB0 transporter
   L-isoleucine [extracellular space] + Chloride [extracellular space] + 2 Sodium [extracellular space] => L-isoleucine [cytoplasm] + 2 Sodium [cytoplasm] + Chloride [cytoplasm]

1946. Amino Acid-Polyamine-Organocation (APC) TCDB:2.A.3.8.15
   L-isoleucine [cytoplasm] + L-lysinium(1+) [extracellular space] => L-isoleucine [extracellular space] + L-lysinium(1+) [cytoplasm]

1947. L-isoleucine transport in via sodium symport
   L-isoleucine [extracellular space] + Sodium [extracellular space] => L-isoleucine [cytoplasm] + Sodium [cytoplasm]

1948. L-isoleucine transport via diffusion (extracellular to cytosol)
   L-isoleucine [extracellular space] <=> L-isoleucine [cytoplasm]

1949. Y+LAT2 Utilized transport
   L-isoleucine [cytoplasm] + L-valine [extracellular space] + Sodium [extracellular space] => L-isoleucine [extracellular space] + L-valine [cytoplasm] + Sodium [cytoplasm]

1950. transport of L-Isoleucine into the cell and efflux of L-Phenylalanine out of the cell by LAT2 on the basolateral surfaces of kidney and intestine.
   L-isoleucine [extracellular space] + L-phenylalanine [cytoplasm] => L-isoleucine [cytoplasm] + L-phenylalanine [extracellular space]

1951. Y+LAT2 Utilized transport
   L-isoleucine [cytoplasm] + L-proline [extracellular space] + Sodium [extracellular space] => L-isoleucine [extracellular space] + L-proline [cytoplasm] + Sodium [cytoplasm]

1952. Y+LAT2 Utilized transport
   L-isoleucine [extracellular space] + L-lysinium(1+) [cytoplasm] + Sodium [extracellular space] => L-isoleucine [cytoplasm] + L-lysinium(1+) [extracellular space] + Sodium [cytoplasm]

1953. Y+LAT2 Utilized transport
   L-isoleucine [cytoplasm] + Sodium [extracellular space] + L-threonine [extracellular space] => L-isoleucine [extracellular space] + Sodium [cytoplasm] + L-threonine [cytoplasm]

1954. Y+LAT2 Utilized transport
   L-isoleucine [extracellular space] + Sodium [extracellular space] + Ornithine [cytoplasm] => L-isoleucine [cytoplasm] + Sodium [cytoplasm] + Ornithine [extracellular space]

1955. Y+LAT2 Utilized transport
   L-isoleucine [cytoplasm] + Sodium [extracellular space] + L-tyrosine [extracellular space] => L-isoleucine [extracellular space] + Sodium [cytoplasm] + L-tyrosine [cytoplasm]

1956. Y+LAT2 Utilized transport
   L-isoleucine [extracellular space] + L-methionine [cytoplasm] + Sodium [extracellular space] => L-isoleucine [cytoplasm] + L-methionine [extracellular space] + Sodium [cytoplasm]

1957. Y+LAT2 Utilized transport
   L-isoleucine [cytoplasm] + L-methionine [extracellular space] + Sodium [extracellular space] => L-isoleucine [extracellular space] + L-methionine [cytoplasm] + Sodium [cytoplasm]

1958. Y+LAT2 Utilized transport
   L-isoleucine [extracellular space] + Sodium [extracellular space] + L-tryptophan [cytoplasm] => L-isoleucine [cytoplasm] + Sodium [cytoplasm] + L-tryptophan [extracellular space]

1959. Y+LAT2 Utilized transport
   L-isoleucine [cytoplasm] + L-serine [extracellular space] + Sodium [extracellular space] => L-isoleucine [extracellular space] + Sodium [cytoplasm] + L-serine [cytoplasm]

1960. Y+LAT2 Utilized transport
   L-isoleucine [extracellular space] + Sodium [extracellular space] + L-serine [cytoplasm] => L-isoleucine [cytoplasm] + Sodium [cytoplasm] + L-serine [extracellular space]

1961. Y+LAT2 Utilized transport
   L-isoleucine [cytoplasm] + Sodium [extracellular space] + L-tryptophan [extracellular space] => L-isoleucine [extracellular space] + Sodium [cytoplasm] + L-tryptophan [cytoplasm]

1962. Y+LAT2 Utilized transport
   L-isoleucine [extracellular space] + L-leucine [cytoplasm] + Sodium [extracellular space] => L-isoleucine [cytoplasm] + L-leucine [extracellular space] + Sodium [cytoplasm]

1963. Y+LAT2 Utilized transport
   L-isoleucine [cytoplasm] + Sodium [extracellular space] + L-phenylalanine [extracellular space] => L-isoleucine [extracellular space] + Sodium [cytoplasm] + L-phenylalanine [cytoplasm]

1964. Y+LAT2 Utilized transport
   L-isoleucine [extracellular space] + Sodium [extracellular space] + L-tyrosine [cytoplasm] => L-isoleucine [cytoplasm] + Sodium [cytoplasm] + L-tyrosine [extracellular space]

1965. Y+LAT2 Utilized transport
   L-isoleucine [cytoplasm] + L-leucine [extracellular space] + Sodium [extracellular space] => L-isoleucine [extracellular space] + L-leucine [cytoplasm] + Sodium [cytoplasm]

1966. Y+LAT2 Utilized transport
   L-isoleucine [extracellular space] + Sodium [extracellular space] + L-phenylalanine [cytoplasm] => L-isoleucine [cytoplasm] + Sodium [cytoplasm] + L-phenylalanine [extracellular space]

1967. Amino Acid-Polyamine-Organocation (APC) TCDB:2.A.3.8.1
   L-isoleucine [cytoplasm] + L-valine [extracellular space] <=> L-isoleucine [extracellular space] + L-valine [cytoplasm]

1968. Y+LAT2 Utilized transport
   L-isoleucine [extracellular space] + L-valine [cytoplasm] + Sodium [extracellular space] => L-isoleucine [cytoplasm] + Sodium [cytoplasm] + L-valine [extracellular space]

1969. Amino Acid-Polyamine-Organocation (APC) TCDB:2.A.3.8.1
   L-isoleucine [cytoplasm] + L-proline [extracellular space] <=> L-isoleucine [extracellular space] + L-proline [cytoplasm]

1970. Y+LAT2 Utilized transport
   L-isoleucine [extracellular space] + L-proline [cytoplasm] + Sodium [extracellular space] => L-isoleucine [cytoplasm] + Sodium [cytoplasm] + L-proline [extracellular space]

1971. Amino Acid-Polyamine-Organocation (APC) TCDB:2.A.3.8.1
   L-isoleucine [cytoplasm] + L-threonine [extracellular space] <=> L-isoleucine [extracellular space] + L-threonine [cytoplasm]

1972. Y+LAT2 Utilized transport
   L-isoleucine [extracellular space] + Sodium [extracellular space] + L-threonine [cytoplasm] => L-isoleucine [cytoplasm] + Sodium [cytoplasm] + L-threonine [extracellular space]

1973. Amino Acid-Polyamine-Organocation (APC) TCDB:2.A.3.8.1
   L-isoleucine [cytoplasm] + L-leucine [extracellular space] <=> L-isoleucine [extracellular space] + L-leucine [cytoplasm]

1974. Amino Acid-Polyamine-Organocation (APC) TCDB:2.A.3.8.1
   L-isoleucine [cytoplasm] + L-tryptophan [extracellular space] <=> L-isoleucine [extracellular space] + L-tryptophan [cytoplasm]

1975. Amino Acid-Polyamine-Organocation (APC) TCDB:2.A.3.8.1
   L-isoleucine [cytoplasm] + L-phenylalanine [extracellular space] <=> L-isoleucine [extracellular space] + L-phenylalanine [cytoplasm]

1976. RE0938
   apelin-13 + H2O <=> apelin (1-12) + L-phenylalanine  (cytoplasm)

1977. transport of L-Tyrosine into the cell and efflux of L-Phenylalanine out of the cell by LAT2 on the basolateral surfaces of kidney and intestine.
   L-phenylalanine [cytoplasm] + L-tyrosine [extracellular space] => L-tyrosine [cytoplasm] + L-phenylalanine [extracellular space]

1978. L-phenylalanine transport in via sodium symport
   Sodium [extracellular space] + L-phenylalanine [extracellular space] => Sodium [cytoplasm] + L-phenylalanine [cytoplasm]

1979. L-phenylalanine transport via diffusion (extracellular to cytosol)
   L-phenylalanine [extracellular space] <=> L-phenylalanine [cytoplasm]

1980. L-Phenylalanine,tetrahydrobiopterin:oxygen oxidoreductase (4-hydroxylating)
   O2 + L-phenylalanine + 5,6,7,8-tetrahydrobiopterin => 4a-hydroxytetrahydrobiopterin + L-tyrosine  (cytoplasm)

1981. Tetrahydrobiopterin-4a-carbinolamine dehydratase
   4a-hydroxytetrahydrobiopterin => 6,7-dihydrobiopterin + H2O  (cytoplasm)

1982. 6,7-dihydropteridine reductase, EC 1.5.1.34
   H+ + NADH + 6,7-dihydrobiopterin => NAD+ + 5,6,7,8-tetrahydrobiopterin  (cytoplasm)

1983. L-Tryptophan,tetrahydrobiopterin:oxygen oxidoreductase (5-hydroxylating)
   L-tryptophan + O2 + 5,6,7,8-tetrahydrobiopterin => 4a-hydroxytetrahydrobiopterin + 5-hydroxy-L-tryptophan  (cytoplasm)

1984. 5-Hydroxy-L-tryptophan decarboxy-lyase, EC 4.1.1.28
   H+ + 5-hydroxy-L-tryptophan => CO2 + serotonin(1+)  (cytoplasm)

1985. 5-Hydroxytryptamine:oxygen oxidoreductase(deaminating)(flavin-containing), EC 1.4.3.21, 1.4.3.22, 1.4.3.4
   O2 + H2O + serotonin(1+) => Hydrogen peroxide + (5-hydroxyindol-3-yl)acetaldehyde + Ammonium  (cytoplasm)

1986. 5-Hydroxyindoleacetaldehyde:NAD+ oxidoreductase Tryptophan metabolism EC:1.2.1.3
   NAD+ + (5-hydroxyindol-3-yl)acetaldehyde + H2O <=> 2 H+ + NADH + (5-hydroxyindol-3-yl)acetate  (cytoplasm)

1987. S-Adenosyl-L-methionine:N-acetylserotonin O-methyltransferase, EC 2.1.1.4
   (5-hydroxyindol-3-yl)acetate + S-Adenosyl-L-methionine => S-Adenosyl-L-homocysteine + H+ + 5-Methoxyindoleacetate  (cytoplasm)

1988. 5-Hydroxyindoleacetaldehyde:oxygen oxidoreductase, EC 1.2.3.1
   O2 + (5-hydroxyindol-3-yl)acetaldehyde + H2O => Hydrogen peroxide + H+ + (5-hydroxyindol-3-yl)acetate  (cytoplasm)

1989. Serotonin uniport
   serotonin(1+) [extracellular space] <=> serotonin(1+) [cytoplasm]

1990. 5-Hydroxytryptamine:oxygen 2,3-dioxygenase (indole-decyclizing), EC 1.13.11.52
   O2 + serotonin(1+) => Formyl-5-hydroxykynurenamine  (cytoplasm)

1991. Seratonin reversible transport in via sodium symport/potassium antiport (1:2)
   serotonin(1+) [extracellular space] + 2 potassium [cytoplasm] + 2 Sodium [extracellular space] <=> 2 potassium [extracellular space] + 2 Sodium [cytoplasm] + serotonin(1+) [cytoplasm]

1992. Na+/Ca2+-K+ exchange
   potassium [extracellular space] + 4 Sodium [cytoplasm] + calcium(2+) [extracellular space] <=> calcium(2+) [cytoplasm] + potassium [cytoplasm] + 4 Sodium [extracellular space]

1993. calcium / sodium antiporter (1:3), reversible
   calcium(2+) [cytoplasm] + 3 Sodium [extracellular space] <=> 3 Sodium [cytoplasm] + calcium(2+) [extracellular space]

1994. Na+/Ca2+-NH4+ exchange
   4 Sodium [cytoplasm] + ammonium [extracellular space] + calcium(2+) [extracellular space] <=> calcium(2+) [cytoplasm] + 4 Sodium [extracellular space] + Ammonium [cytoplasm]

1995. Ca ATPase
   3 H+ [cytoplasm] + calcium(2+) [cytoplasm] + ATP(4-) [cytoplasm] + H2O [cytoplasm] => ADP [cytoplasm] + H+ [extracellular space] + phosphate [cytoplasm] + calcium(2+) [extracellular space]

1996. D-aspartate transport via Na, H symport and K antiport
   potassium [cytoplasm] + D-aspartate(1-) [extracellular space] + H+ [extracellular space] + 3 Sodium [extracellular space] => potassium [extracellular space] + D-aspartate(1-) [cytoplasm] + H+ [cytoplasm] + 3 Sodium [cytoplasm]

1997. H+/K+ gastric/non-gastric P-ATPase and ABC ATPase
   potassium [extracellular space] + 3 H+ [cytoplasm] + ATP(4-) [cytoplasm] + H2O [cytoplasm] => ADP [cytoplasm] + potassium [cytoplasm] + H+ [extracellular space] + phosphate [cytoplasm]

1998. potassium transport  via proton antiport
   potassium [cytoplasm] + H+ [Golgi apparatus] <=> H+ [cytoplasm] + potassium(1+) [Golgi apparatus]

1999. L-aspartate transport via Na, H symport and K antiport
   potassium [cytoplasm] + H+ [extracellular space] + 3 Sodium [extracellular space] + L-aspartate(1-) [extracellular space] => potassium [extracellular space] + H+ [cytoplasm] + 3 Sodium [cytoplasm] + L-aspartate(1-) [cytoplasm]

2000. aspartate carbamoyltransferase (reversible)
   Carbamoyl phosphate + L-aspartate(1-) <=> N-Carbamoyl-L-aspartate + H+ + phosphate  (cytoplasm)

2001. dihydroorotase, EC 3.5.2.3
   (S)-dihydroorotate + H2O <=> N-Carbamoyl-L-aspartate + H+  (cytoplasm)

2002. aspartate 1-decarboxylase, EC 4.1.1.11, 4.1.1.15
   H+ + L-aspartate(1-) => beta-alanine + CO2  (cytoplasm)

2003. L-Histidine:beta-alanine ligase (AMP-forming) Alanine and aspartate metabolism / Histidine metabolism / beta-Alanine metabolism EC:6.3.2.11
   beta-alanine + ATP(4-) + L-histidine => AMP + H+ + Diphosphate + carnosine  (cytoplasm)

2004. Nalpha-(beta-alanyl)-L-histidine hydrolase IR
   H2O + carnosine => beta-alanine + L-histidine  (cytoplasm)

2005. Y+LAT2 Utilized transport
   L-histidine [cytoplasm] + L-lysinium(1+) [extracellular space] <=> L-histidine [extracellular space] + L-lysinium(1+) [cytoplasm]

2006. Y+LAT2 Utilized transport
   L-histidine [cytoplasm] + Ornithine [extracellular space] <=> L-histidine [extracellular space] + Ornithine [cytoplasm]

2007. L-histidine transport in via sodium symport
   L-histidine [extracellular space] + Sodium [extracellular space] => L-histidine [cytoplasm] + Sodium [cytoplasm]

2008. histidine decarboxylase, EC 4.1.1.22, 4.1.1.28
   H+ + L-histidine => CO2 + histamium  (cytoplasm)

2009. S-Adenosyl-L-methionine:histamine N-tele-methyltransferase, EC 2.1.1.8
   histamium + S-Adenosyl-L-methionine => S-Adenosyl-L-homocysteine + H+ + N(tele)-methylhistaminium  (cytoplasm)

2010. N-Methylhistamine:oxygen oxidoreductase (deaminating)
   N(tele)-methylhistaminium + O2 + H2O => Hydrogen peroxide + Ammonium + 1-methylimidazole-4-acetaldehyde  (cytoplasm)

2011. 3-Methylimidazole acetaldehyde:NAD+ oxidoreductase
   NAD+ + H2O + 1-methylimidazole-4-acetaldehyde => 2 H+ + NADH + 3-Methylimidazoleacetic acid  (cytoplasm)

2012. Histamine uniport
   histamium [extracellular space] <=> histamium [cytoplasm]

2013. Histaminase, EC 1.4.3.22, 1.4.3.6
   histamium + O2 + H2O => Hydrogen peroxide + imidazole-4-acetaldehyde + Ammonium  (cytoplasm)

2014. Imidazole acetaldeyde dehydrogenase, EC 1.2.1.3
   NAD+ + imidazole-4-acetaldehyde + H2O => 2 H+ + NADH + imidazol-4-ylacetate  (cytoplasm)

2015. Y+LAT2 Utilized transport
   Sodium [extracellular space] + Ornithine [cytoplasm] + L-threonine [extracellular space] => Sodium [cytoplasm] + L-threonine [cytoplasm] + Ornithine [extracellular space]

2016. Amino Acid-Polyamine-Organocation (APC) TCDB:2.A.3.8.15
   Ornithine [extracellular space] + L-tyrosine [cytoplasm] => Ornithine [cytoplasm] + L-tyrosine [extracellular space]

2017. Y+LAT2 Utilized transport
   L-valine [extracellular space] + Sodium [extracellular space] + Ornithine [cytoplasm] => L-valine [cytoplasm] + Sodium [cytoplasm] + Ornithine [extracellular space]

2018. Amino Acid-Polyamine-Organocation (APC) TCDB:2.A.3.8.15
   L-valine [cytoplasm] + Ornithine [extracellular space] => L-valine [extracellular space] + Ornithine [cytoplasm]